Listeria_monocytogenes_4a_L99 (opencobra/cobratoolbox): Methionine and cysteine metabolism
Organism: Listeria monocytogenes
19 reactions and 13 genes.

1. Methyltransferase
   H+ + S-Adenosyl-L-homocysteine + 5 Methyltetrahydropteroyltri L glutamate ⇌ S-Adenosyl-L-methionine + Tetrahydropteroyltri L glutamate  (cytosol)
   Genes: 565047.3.peg.1760

2. S-adenosylhomocysteine nucleosidase reversible, EC 3.2.2.9
   H2O + S-Adenosyl-L-homocysteine ⇌ Adenine + S-Ribosyl-L-homocysteine  (cytosol)
   Genes: 565047.3.peg.1571 and 565047.3.peg.1571

3. S-ribosylhomocysteine cleavage enzyme, EC 4.4.1.21
   S-Ribosyl-L-homocysteine → L-homocysteine + 4,5-dihydroxy-2,3-pentanedione  (cytosol)
   Genes: 565047.3.peg.1360

4. O-Acetyl-L-homoserine acetate-lyase
   O-Acetyl-L-homoserine + Reduced thioredoxin + thiosulfate(2-) ⇌ H+ + acetate + L-homocysteine + Oxidized thioredoxin + Sulfite  (cytosol)
   Genes: 565047.3.peg.618

5. cysteine synthase (Thiosulfate)
   Reduced thioredoxin + thiosulfate(2-) + O-Acetyl-L-serine ⇌ H+ + acetate + Oxidized thioredoxin + Sulfite + L-cysteine  (cytosol)
   Genes: 565047.3.peg.240

6. Cysteine Desulfhydrase, EC 4.4.1.1, 4.4.1.28, 4.4.1.8
   H2O + L-cysteine → pyruvate + Ammonium + Hydrogen sulfide  (cytosol)
   Genes: 565047.3.peg.1758

7. O-acetylhomoserine (thiol)-lyase, EC 2.5.1.49
   O-Acetyl-L-homoserine + Hydrogen sulfide → H+ + acetate + L-homocysteine  (cytosol)
   Genes: 565047.3.peg.618

8. 5 methyltetrahydropteroyltriglutamate homocysteine S methyltransferase
   5 Methyltetrahydropteroyltri L glutamate + L-homocysteine → Tetrahydropteroyltri L glutamate + L-methionine  (cytosol)
   Genes: 565047.3.peg.1760

9. methionine adenosyltransferase, EC 2.5.1.6
   H2O + ATP + L-methionine → phosphate + S-Adenosyl-L-methionine + Diphosphate  (cytosol)
   Genes: 565047.3.peg.1744

10. cysteine synthase, EC 2.5.1.47, 2.5.1.65
   Hydrogen sulfide + O-Acetyl-L-serine → H+ + acetate + L-cysteine  (cytosol)
   Genes: 565047.3.peg.240

11. O-Acetyl-L-homoserine succinate-lyase (adding cysteine), EC 2.5.1.48
   O-Acetyl-L-homoserine + L-cysteine → H+ + acetate + L-cystathionine  (cytosol)
   Genes: 565047.3.peg.1759

12. cystathionine b-lyase, EC 4.4.1.8
   H2O + L-cystathionine → pyruvate + Ammonium + L-homocysteine  (cytosol)
   Genes: 565047.3.peg.1758

13. O-succinylhomoserine lyase reversible
   L-cysteine + O-Succinyl-L-homoserine ⇌ H+ + Succinate + L-cystathionine  (cytosol)
   Genes: 565047.3.peg.1759

14. O-succinylhomoserine lyase (elimination), reversible, EC 2.5.1.48, 4.2.99.9, 4.3.1
   H2O + O-Succinyl-L-homoserine ⇌ H+ + 2-Oxobutanoate + Ammonium + Succinate  (cytosol)
   Genes: 565047.3.peg.1759

15. O-succinylhomoserine lyase (H2S), irreversible, EC 2.5.1.-, 2.5.1.48
   Hydrogen sulfide + O-Succinyl-L-homoserine → H+ + L-homocysteine + Succinate  (cytosol)
   Genes: 565047.3.peg.618

16. homoserine O-trans-acetylase, EC 2.3.1.31
   Acetyl-CoA + L-homoserine ⇌ CoA + O-Acetyl-L-homoserine  (cytosol)
   Genes: 565047.3.peg.617

17. Serine acetyltransferase (EC 2.3.1.30)
   Acetyl-CoA + L-serine → CoA + O-Acetyl-L-serine  (cytosol)
   Genes: 565047.3.peg.257

18. 2-keto-4-methylthiobutyrate transamination, EC 2.6.1.5, 2.6.1.57
   L-glutamate(1-) + 2-keto-4-methylthiobutyrate → 2-Oxoglutarate + L-methionine  (cytosol)
   Genes: 565047.3.peg.314

19. L-serine ammonia-lyase Glycine, serine and threonine metabolism EC:4.3.1.17
   L-serine → pyruvate + Ammonium  (cytosol)
   Genes: 565047.3.peg.1894 and 565047.3.peg.1895

Genes: 565047.3.peg.1760, 565047.3.peg.1571, 565047.3.peg.618, 565047.3.peg.1758, 565047.3.peg.240, 565047.3.peg.617, 565047.3.peg.1744, 565047.3.peg.1759, 565047.3.peg.1360, 565047.3.peg.257, 565047.3.peg.314, 565047.3.peg.1894, 565047.3.peg.1895